A KEGG organism pathway
Organism: Bacillus cereus AH820 (Prokaryotes > Bacteria > Bacilli > Bacillus)
Genes are placed on KEGG's reference pathway by orthology. The organism may not use every step.

Reaction sequence 1 (genes listed for only part of it):
1. D-Mannose => D-Mannose 6-phosphate. Reaction R01326. No gene is listed for this step.
2. D-Mannose 6-phosphate <=> D-Mannose 1-phosphate (R01818, EC 5.4.2.8). Catalysed by mannose-1-phosphate guanylyltransferase / phosphomannomutase: BCAH820_4287.
3. D-Mannose 1-phosphate => GDP-mannose. GTP + D-Mannose 1-phosphate <=> Diphosphate + GDP-mannose (R00885, EC 2.7.7.13). Catalysed by mannose-1-phosphate guanylyltransferase / phosphomannomutase: BCAH820_4287.

Further reactions:
  D-Fructose 6-phosphate => D-Fructose 1,6-bisphosphate. ATP + D-Fructose 6-phosphate <=> ADP + D-Fructose 1,6-bisphosphate (R00756, EC 2.7.1.11). Catalysed by 6-phosphofructokinase 1: pfkA (BCAH820_4714).
  D-Fructose 1,6-bisphosphate => D-Fructose 6-phosphate. D-Fructose 1,6-bisphosphate + H2O <=> D-Fructose 6-phosphate + Orthophosphate (R00762, EC 3.1.3.11). Catalysed by fructose-1,6-bisphosphatase II: fbp1 (BCAH820_5066), glpX (BCAH820_5426).
  D-Fructose 1,6-bisphosphate <=> D-Glyceraldehyde 3-phosphate. D-Fructose 1,6-bisphosphate <=> Glycerone phosphate + D-Glyceraldehyde 3-phosphate (R01068, EC 4.1.2.13). Catalysed by fructose-bisphosphate aldolase, class II: fba1 (BCAH820_2532), fba2 (BCAH820_5428).
  D-Glyceraldehyde 3-phosphate <=> Glycerone phosphate (R01015, EC 5.3.1.1). Catalysed by triosephosphate isomerase (TIM): tpi (BCAH820_5222).
  D-Fructose 1-phosphate <=> Glycerone phosphate + D-Glyceraldehyde (R02568, EC 4.1.2.13). Catalysed by fructose-bisphosphate aldolase, class II: fba1, fba2.
  D-Fructose 1-phosphate => D-Fructose 1,6-bisphosphate. ATP + D-Fructose 1-phosphate <=> ADP + D-Fructose 1,6-bisphosphate (R13203, EC 2.7.1.56). Catalysed by 1-phosphofructokinase: fruB (BCAH820_3727).
  D-Fructose => D-Fructose 1-phosphate. Protein N(pi)-phospho-L-histidine + D-Fructose <=> Protein histidine + D-Fructose 1-phosphate (R03232, EC 2.7.1.202). Catalysed by fructose PTS system EIIBC or EIIC component: BCAH820_3726.
  L-Fuculose 1-phosphate => (S)-Lactaldehyde + Glycerone phosphate. L-Fuculose 1-phosphate <=> Glycerone phosphate + (S)-Lactaldehyde (R02262, EC 4.1.2.17). Catalysed by L-fuculose-phosphate aldolase: BCAH820_0380.
  D-Allose 6-phosphate <=> D-Allulose 6-phosphate (R09030, EC 5.3.1.6). Catalysed by ribose 5-phosphate isomerase B: BCAH820_5409.
  L-Fucose => L-Fucono-1,5-lactone. L-Fucose + NAD+ <=> L-Fucono-1,5-lactone + NADH + H+ (R08926, EC 1.1.1.122). Catalysed by D-threo-aldose 1-dehydrogenase: BCAH820_3429.

Compounds on the reference map, across all species:
D-Fructose 6-phosphate; D-Fructose; GDP-mannose; Glycerone phosphate; D-Glyceraldehyde 3-phosphate; D-Mannose; (S)-Lactate; L-Sorbose; alpha-D-Glucose; D-Mannose 6-phosphate; GDP-L-fucose; D-Fructose 1,6-bisphosphate; Mannitol; (S)-Lactaldehyde; Mannan; L-Rhamnose; D-Glyceraldehyde; D-Mannose 1-phosphate; D-Mannitol 1-phosphate; beta-D-Fructose 2,6-bisphosphate; D-Sorbitol; L-Rhamnulose; GDP-D-mannuronate; L-Fucose; D-Fructose 1-phosphate; Sorbitol 6-phosphate; L-Fuculose 1-phosphate; L-Rhamnulose 1-phosphate; GDP-4-dehydro-6-deoxy-D-mannose; Fructan; D-Allose; L-Fuconate; L-Fuculose; (Alginate)n; L-Rhamnonate; L-Rhamnofuranose; 1,4-beta-D-Mannan; Sorbose 1-phosphate; D-Allose 6-phosphate; GDP-6-deoxy-D-talose; L-Fucose 1-phosphate; L-Rhamnono-1,4-lactone; GDP-6-deoxy-D-mannose; beta-D-Fructose 2-phosphate; 2-Dehydro-3-deoxy-L-fuconate; 2-Dehydro-3-deoxy-L-rhamnonate; (beta-D-Mannuronate)n; Oligouronide with 4-deoxy-alpha-L-erythro-hex-4-enopyranuronosyl group; ADP-mannose; 2-(alpha-D-Mannosyl)-3-phosphoglycerate; 2-O-(alpha-D-Mannosyl)-D-glycerate; L-Fucono-1,5-lactone; D-Allulose 6-phosphate; 2,4-Diketo-3-deoxy-L-fuconate; beta-L-Fucopyranose

The pathway described above: Fructose and mannose metabolism - Bacillus cereus AH820
KEGG pathway bcu00051
Class: Metabolism > Carbohydrate metabolism

Related pathways:
  Glycolysis / Gluconeogenesis; Galactose metabolism; Ascorbate and aldarate metabolism; Amino sugar and nucleotide sugar metabolism; Pyruvate metabolism
